Propanoate metabolism in an organism or community that the file does not name
Subsystem of SRR9206466.asm1 (Gibbons-Lab/2021_microbiome_course_data), a genome-scale metabolic model of an organism or community that the file does not name. It holds 4 reactions and 2 genes.
The model file names no subsystems; reactions are grouped by the subsystem or pathway that their identifiers have in BiGG, VMH, KEGG or MetaCyc, so a group may be only a fragment of its pathway.

- ATP + CoA + Propionate (n-C3:0) => AMP + Propanoyl-CoA + Diphosphate in the cytosol. Acetyl-CoA synthase (propionate) (EC 6.2.1.17), encoded by k141_1172_53. MetaNetX MNXR95222.
- CoA + Propionyladenylate <=> AMP + Propanoyl-CoA in the cytosol. PACPT_1, encoded by k141_1172_53.
- ATP + Bicarbonate + Propanoyl-CoA => ADP + H+ + (S)-Methylmalonyl-CoA + Phosphate in the cytosol. Propionyl-CoA carboxylase (EC 6.4.1.3), encoded by k141_992_104. Rhea 23720, 23721; KEGG R01859; MetaNetX MNXR103100.
- ATP + Propionate (n-C3:0) <=> Propionyladenylate + Diphosphate in the cytosol. APAT_1, encoded by k141_1172_53.

Genes: k141_1172_53, k141_992_104